A KEGG organism pathway
Organism: Pseudomonas sp. MRSN12121 (Prokaryotes > Bacteria > other Gammaproteobacteria > Pseudomonas)
The steps and any description are KEGG's general ones. This genome's genes are matched to them by orthology.

Reaction sequence 1
(1) Oxaloacetate => Phosphoenolpyruvate. ATP + Oxaloacetate <=> ADP + Phosphoenolpyruvate + CO2 (R00341, EC 4.1.1.49). Catalysed by phosphoenolpyruvate carboxykinase (ATP): TO66_01470.
(2) Phosphoenolpyruvate <=> 2-Phospho-D-glycerate. 2-Phospho-D-glycerate <=> Phosphoenolpyruvate + H2O (R00658, EC 4.2.1.11). Catalysed by enolase 1/2/3: eno (TO66_05995).
(3) 2-Phospho-D-glycerate <=> 3-Phospho-D-glycerate (R01518, EC 5.4.2.12). Catalysed by 2,3-bisphosphoglycerate-independent phosphoglycerate mutase: TO66_01790.
(4) 3-Phospho-D-glycerate <=> 3-Phospho-D-glyceroyl phosphate. ATP + 3-Phospho-D-glycerate <=> ADP + 3-Phospho-D-glyceroyl phosphate (R01512, EC 2.7.2.3). Catalysed by phosphoglycerate kinase: TO66_29255.
(5) 3-Phospho-D-glyceroyl phosphate <=> D-Glyceraldehyde 3-phosphate. D-Glyceraldehyde 3-phosphate + Orthophosphate + NAD+ <=> 3-Phospho-D-glyceroyl phosphate + NADH + H+ (R01061, EC 1.2.1.12). Catalysed by glyceraldehyde 3-phosphate dehydrogenase (phosphorylating): TO66_10005, gapA (TO66_24100).
(6) D-Glyceraldehyde 3-phosphate <=> Glycerone phosphate (R01015, EC 5.3.1.1). Catalysed by triosephosphate isomerase (TIM): TO66_04240.
(7) Glycerone phosphate + D-Glyceraldehyde 3-phosphate <=> D-Fructose 1,6-bisphosphate. D-Fructose 1,6-bisphosphate <=> Glycerone phosphate + D-Glyceraldehyde 3-phosphate (R01068, EC 4.1.2.13). Catalysed by fructose-bisphosphate aldolase, class II: TO66_29240.
(8) D-Fructose 1,6-bisphosphate => D-Fructose 6-phosphate. D-Fructose 1,6-bisphosphate + H2O <=> D-Fructose 6-phosphate + Orthophosphate (R00762, EC 3.1.3.11). Catalysed by fructose-1,6-bisphosphatase I: TO66_01910.

Reaction sequence 2
(1) Pyruvate + Thiamin diphosphate => 2-(alpha-Hydroxyethyl)thiamine diphosphate. Pyruvate + Thiamin diphosphate <=> 2-(alpha-Hydroxyethyl)thiamine diphosphate + CO2 (R00014, EC 1.2.4.1). Catalysed by pyruvate dehydrogenase E1 component: aceE (TO66_02430).
(2) 2-(alpha-Hydroxyethyl)thiamine diphosphate + Enzyme N6-(lipoyl)lysine <=> [Dihydrolipoyllysine-residue acetyltransferase] S-acetyldihydrolipoyllysine + Thiamin diphosphate (R03270, EC 1.2.4.1). Catalysed by pyruvate dehydrogenase E1 component: aceE.
(3) [Dihydrolipoyllysine-residue acetyltransferase] S-acetyldihydrolipoyllysine <=> Acetyl-CoA + Enzyme N6-(dihydrolipoyl)lysine. Acetyl-CoA + Enzyme N6-(dihydrolipoyl)lysine <=> CoA + [Dihydrolipoyllysine-residue acetyltransferase] S-acetyldihydrolipoyllysine (R02569, EC 2.3.1.12). Catalysed by pyruvate dehydrogenase E2 component (dihydrolipoyllysine-residue acetyltransferase): TO66_02425.
  Alternative to steps 1-3: Pyruvate => Acetyl-CoA. Pyruvate + CoA + NAD+ <=> Acetyl-CoA + CO2 + NADH + H+ (R00209, EC 1.2.1.104). Catalysed by pyruvate dehydrogenase E1 component: aceE; dihydrolipoyl dehydrogenase: TO66_08560, TO66_12325, TO66_31455; pyruvate dehydrogenase E2 component (dihydrolipoyllysine-residue acetyltransferase): TO66_02425.
(4) Enzyme N6-(dihydrolipoyl)lysine <=> Enzyme N6-(lipoyl)lysine. Enzyme N6-(dihydrolipoyl)lysine + NAD+ <=> Enzyme N6-(lipoyl)lysine + NADH + H+ (R07618, EC 1.8.1.4). Catalysed by dihydrolipoyl dehydrogenase: TO66_08560, TO66_12325, TO66_31455.

Reaction sequence 3 (genes listed for only part of it)
(1) alpha-D-Glucose => alpha-D-Glucose 6-phosphate. ATP + alpha-D-Glucose <=> ADP + alpha-D-Glucose 6-phosphate (R01786, EC 2.7.1.2). Catalysed by glucokinase: TO66_24090.
(2) alpha-D-Glucose 6-phosphate <=> D-Fructose 6-phosphate (R13199, EC 5.3.1.9). Catalysed by glucose-6-phosphate isomerase: TO66_26780.
(3) D-Fructose 6-phosphate => D-Fructose 1,6-bisphosphate. Reaction R00756 or R05805. No gene is listed for this step.
(4) D-Fructose 1,6-bisphosphate <=> Glycerone phosphate + D-Glyceraldehyde 3-phosphate. Reaction R01068 (TO66_29240), as in step 7 of reaction sequence 1.
(5) Glycerone phosphate <=> D-Glyceraldehyde 3-phosphate. Reaction R01015 (TO66_04240), as in step 6 of reaction sequence 1.
(6) D-Glyceraldehyde 3-phosphate <=> 3-Phospho-D-glyceroyl phosphate. Reaction R01061 (TO66_10005, gapA), as in step 5 of reaction sequence 1.
(7) 3-Phospho-D-glyceroyl phosphate <=> 3-Phospho-D-glycerate. Reaction R01512 (TO66_29255), as in step 4 of reaction sequence 1.
(8) 3-Phospho-D-glycerate <=> 2-Phospho-D-glycerate. Reaction R01518 (TO66_01790), as in step 3 of reaction sequence 1.
(9) 2-Phospho-D-glycerate <=> Phosphoenolpyruvate. Reaction R00658 (eno), as in step 2 of reaction sequence 1.
(10) Phosphoenolpyruvate => Pyruvate. ATP + Pyruvate <=> ADP + Phosphoenolpyruvate (R00200, EC 2.7.1.40). Catalysed by pyruvate kinase: TO66_08395, TO66_24555.

Further reactions
  alpha-D-Glucose <=> beta-D-Glucose (R01602, EC 5.1.3.3). Catalysed by aldose 1-epimerase: TO66_09125.
  beta-D-Glucose => beta-D-Glucose 6-phosphate. ATP + beta-D-Glucose <=> ADP + beta-D-Glucose 6-phosphate (R01600, EC 2.7.1.2). Catalysed by glucokinase: TO66_24090.
  alpha-D-Glucose 6-phosphate <=> beta-D-Glucose 6-phosphate (R02739, EC 5.1.3.15, 5.3.1.9). Catalysed by glucose-6-phosphate 1-epimerase: TO66_31140; glucose-6-phosphate isomerase: TO66_26780.
  alpha-D-Glucose 6-phosphate <=> beta-D-Fructose 6-phosphate (R02740, EC 5.3.1.9). Catalysed by glucose-6-phosphate isomerase: TO66_26780.
  D-Glyceraldehyde 3-phosphate => 3-Phospho-D-glycerate. D-Glyceraldehyde 3-phosphate + NADP+ + H2O <=> 3-Phospho-D-glycerate + NADPH + H+ (R01058, EC 1.2.1.9). Catalysed by glyceraldehyde-3-phosphate dehydrogenase (NADP+): TO66_19545.
  Pyruvate <=> Phosphoenolpyruvate. ATP + Pyruvate + H2O <=> AMP + Phosphoenolpyruvate + Orthophosphate (R00199, EC 2.7.9.2). Catalysed by pyruvate, water dikinase: TO66_09575.
  Acetate => Acetyl-CoA. ATP + Acetate + CoA <=> AMP + Diphosphate + Acetyl-CoA (R00235, EC 6.2.1.1). Catalysed by acetyl-CoA synthetase: TO66_14960, TO66_23615, TO66_26785.
  Acetaldehyde <=> Acetate. Acetaldehyde + NAD+ + H2O <=> Acetate + NADH + H+ (R00710, EC 1.2.1.3). Catalysed by aldehyde dehydrogenase (NAD+): TO66_13025, TO66_13295, TO66_15675.
  Acetaldehyde <=> Acetate. Acetaldehyde + NADP+ + H2O <=> Acetate + NADPH + H+ (R00711, EC 1.2.1.-). Catalysed by aldehyde dehydrogenase: TO66_27710.
  Ethanol <=> Acetaldehyde. Ethanol + NADP+ <=> Acetaldehyde + NADPH + H+ (R00746, EC 1.1.1.2). Catalysed by alcohol dehydrogenase (NADP+): TO66_09135, TO66_18465.
  Ethanol <=> Acetaldehyde. Ethanol + NAD+ <=> Acetaldehyde + NADH + H+ (R00754, EC 1.1.1.1). Catalysed by S-(hydroxymethyl)glutathione dehydrogenase / alcohol dehydrogenase: TO66_06015; alcohol dehydrogenase: TO66_06940.
  D-Glucose 1-phosphate <=> alpha-D-Glucose 6-phosphate (R00959, EC 5.4.2.2). Catalysed by phosphoglucomutase: TO66_16915; phosphomannomutase / phosphoglucomutase: TO66_30830.
  Ethanol => Acetaldehyde. Ethanol + Ubiquinone <=> Acetaldehyde + Ubiquinol (R09479, EC 1.1.5.5). Catalysed by alcohol dehydrogenase (quinone), cytochrome c subunit: TO66_00270.

Other genes on the map
  TO66_15195: alcohol dehydrogenase [K06150; EC 1.1.99.3]

Name of this pathway: Glycolysis / Gluconeogenesis - Pseudomonas sp. MRSN12121
KEGG pathway psem00010
Class: Metabolism > Carbohydrate metabolism

Modules complete in this genome
  Glycolysis, core module involving three-carbon compounds (M00002)
  Gluconeogenesis, oxaloacetate => fructose-6P (M00003)
  Pyruvate oxidation, pyruvate => acetyl-CoA (M00307)
